Branched-Chain Amino Acid Biosynthesis in Listeria innocua Clip11262
Subsystem of Listeria innocua Clip11262 SEED model (ModelSEED/ProjectNotebooks), a genome-scale metabolic model of Listeria innocua Clip11262. It holds 13 reactions and 10 genes.

reaction | equation | compartment | EC | gene rule | PMID
3-Isopropylmalate:NAD+ oxidoreductase | NAD + 3-Isopropylmalate ⇌ NADH + H+ + 2-isopropyl-3-oxosuccinate | cytosol | 1.1.1.85 | peg.2082 | -
(R)-2,3-Dihydroxy-3-methylpentanoate:NADP+ oxidoreductase | NADP + 2,3-Dihydroxy-3-methylvalerate ⇌ NADPH + H+ + (R)-3-Hydroxy-3-methyl-2-oxopentanoate | cytosol | 1.1.1.86 | peg.2080 | -
(S)-2-Aceto-2-hydroxybutanoate:NADP+ oxidoreductase (isomerizing) | 2-Aceto-2-hydroxybutanoate ⇌ (R)-3-Hydroxy-3-methyl-2-oxopentanoate | cytosol | 1.1.1.86 | peg.2080 | -
2-Acetolactate methylmutase | ALCTT ⇌ 2-Oxo-3-hydroxyisovalerate | cytosol | 5.4.99.3 | peg.2080 | -
(R)-2,3-Dihydroxy-3-methylbutanoate:NADP+ oxidoreductase | NADP + 2,3-Dihydroxy-isovalerate ⇌ NADPH + H+ + 2-Oxo-3-hydroxyisovalerate | cytosol | 1.1.1.86 | peg.2080 | -
L-threonine ammonia-lyase | L-Threonine → NH3 + 2-Oxobutyrate | cytosol | 4.3.1.19 | peg.2085 | -
(S)-2-Aceto-2-hydroxybutanoate pyruvate-lyase (carboxylating) | 2-Oxobutyrate + 2-Hydroxyethyl-ThPP ⇌ TPP + 2-Aceto-2-hydroxybutanoate | cytosol | 2.2.1.6 | peg.2078 and peg.2079 | -
2-Acetolactate pyruvate-lyase (carboxylating) | TPP + ALCTT ⇌ Pyruvate + 2-Hydroxyethyl-ThPP | cytosol | 2.2.1.6 | (peg.2078 and peg.2079) or (peg.2101) | -
3-Isopropylmalate hydro-lyase | 3-Isopropylmalate ⇌ H2O + 2-Isopropylmaleate | cytosol | 4.2.1.33 | peg.2083 and peg.2084 | -
2-Isopropylmalate hydro-lyase | 2-Isopropylmalate ⇌ H2O + 2-Isopropylmaleate | cytosol | 4.2.1.33 | peg.2083 and peg.2084 | -
2,3-Dihydroxy-3-methylbutanoate hydro-lyase | 2,3-Dihydroxy-isovalerate → H2O + 3-Methyl-2-oxobutanoate | cytosol | 4.2.1.9 | peg.2077 | -
3-Carboxy-3-hydroxy-4-methylpentanoate 3-methyl-2-oxobutanoate-lyase | H2O + Acetyl-CoA + 3-Methyl-2-oxobutanoate → CoA + H+ + 2-Isopropylmalate | cytosol | 2.3.3.13 | peg.2081 | -
(R)-2,3-Dihydroxy-3-methylpentanoate hydro-lyase | 2,3-Dihydroxy-3-methylvalerate → H2O + 3MOP | cytosol | 4.2.1.9 | peg.2077 | -

Genes: peg.2078, peg.2079, peg.2101, peg.2083, peg.2084, peg.2082, peg.2081, peg.2080, peg.2085, peg.2077